SRR22360816_bin.25 (ParkinsonLab/Chicken_microbiome): 4-aminobutanoate degradation III
Organism: an organism or community that the file does not name
4 reactions and 1 gene.

- H2O + NAD + 4-Oxobutanoate -> 2 H+ + NADH + Succinate in the cytosol. Succinate-semialdehyde:NAD+ oxidoreductase (EC 1.2.1.24), encoded by k141_96311_4138_2714.
- H2O + NADP + 4-Oxobutanoate -> 2 H+ + NADPH + Succinate in the cytosol. Succinate-semialdehyde:NADP+ oxidoreductase (EC 1.2.1.79), encoded by k141_96311_4138_2714.
- H+ + NADPH + 4-Oxobutanoate -> NADP + 4-Hydroxybutanoate in the cytosol. 4-hydroxybutanoate:NADP+ oxidoreductase (EC 1.2.1.16), encoded by k141_96311_4138_2714.
- H+ + NADH + 4-Oxobutanoate <-> NAD + 4-Hydroxybutanoate in the cytosol. 4-Hydroxybutanoate:NAD+ oxidoreductase (EC 1.2.1.16), encoded by k141_96311_4138_2714.